AGORA2 Klebsiella pneumoniae G5 2: Lysine metabolism
Organism: Klebsiella pneumoniae G5 2
23 reactions and 25 genes.
Reactions are grouped by the subsystem they have in other AGORA2 strains.

- 2-oxoadipate(2-) + CoA + NAD+ => CO2 + glutaryl-CoA(5-) + NADH in the cytoplasm. 2-oxodipate:lipoamide 2-oxidoreductase(decarboxylating and acceptor-succinylating), encoded by WP_009308616.1.
- N2-Acetyl-L-aminoadipyl-delta-phosphate + NADPH => N2-Acetyl-L-aminoadipate semialdehyde + NADP+ + phosphate in the cytoplasm. Lysine biosynthesis AAA pathway 2/AcetylCoA to Lysine, encoded by K689_RS0115545 or WP_002913227.1 or WP_004199947.1 or WP_002920570.1 or K689_RS0105500.
- H2O + Lysopine + NADP+ <=> H+ + L-lysine + NADPH + Pyruvate in the cytoplasm. N2-(D-1-carboxylethyl)-L-lysine:NADP+ oxidoreductase (L-lysine-forming), encoded by WP_004177276.1 or K689_RS0101585.
- H2O + L-lysine + NAD+ <=> L-allysine + H+ + NADH + Ammonium in the cytoplasm. L-Lysine:NAD+ 6-oxidoreductase (deaminating), encoded by K689_RS0109750.
- L-lysine <=> (3S)-3,6-Diaminohexanoate in the cytoplasm. Lysine 2,3-aminomutase (EC 5.4.3.2), encoded by K689_RS0111625.
- H+ + L-lysine => 1,5-Diaminopentane + CO2 in the cytoplasm. lysine decarboxylase (EC 4.1.1.18), encoded by WP_004149805.1 or K689_RS0107065 or K689_RS0120280.
- 1,5-Diaminopentane + 2-Oxoglutarate => L-glutamate + H2O + H+ + Piperideine in the cytoplasm. Cadaverine aminotranferase, no gene assigned.
- 5-Aminopentanoate + 2-Oxoglutarate <=> L-glutamate + 5-Oxopentanoate in the cytoplasm. 5-aminopentanoate:2-oxoglutarate aminotransferase (EC 2.6.1.48), no gene assigned.
- 2-Oxoglutarate + N-Succinyl-LL-2,6-diaminoheptanedioate <=> L-glutamate + N-Succinyl-2-L-amino-6-oxoheptanedioate in the cytoplasm. succinyldiaminopimelate transaminase (EC 2.6.1.17), encoded by K689_RS0115265.
- H2O + NAD+ + 5-Oxopentanoate <=> Glutarate + 2 H+ + NADH in the cytoplasm. glutarate-semialdehyde:NAD+ oxidoreductase (EC 1.2.1.20), no gene assigned.
- ATP + CoA + Glutarate => ADP + glutaryl-CoA(5-) + phosphate in the cytoplasm. glutaryl-CoA synthetase (EC 6.2.1.6), no gene assigned.
- 2 H2O + NAD+ + Piperideine => 5-Aminopentanoate + H+ + NADH in the cytoplasm. Piperideine dehydrogenase (EC 1.5.1), no gene assigned.
- L-lysine <=> D-lysine in the cytoplasm. Lysine racemase, encoded by K689_RS0126150 or K689_RS0118850.
- D-lysine <=> 2,5-Diaminohexanoate in the cytoplasm. D-2,6-Diaminohexanoic acid 5,6-aminomutase, encoded by WP_002889272.1.
- L-Aspartate 4-semialdehyde + Pyruvate => 2,3-Dihydrodipicolinate + 2 H2O + H+ in the cytoplasm. dihydrodipicolinate synthase (EC 4.3.3.7), no gene assigned.
- 2,3-Dihydrodipicolinate + H+ + NADPH <=> NADP+ + 2,3,4,5-Tetrahydrodipicolinate in the cytoplasm. Dihydrodipicolinate reductase (NADPH), reversible (EC 1.3.1.26), no gene assigned.
- H2O + Succinyl-CoA + 2,3,4,5-Tetrahydrodipicolinate => CoA + N-Succinyl-2-L-amino-6-oxoheptanedioate in the cytoplasm. tetrahydrodipicolinate succinylase (EC 2.3.1.117), encoded by WP_002889295.1 or K689_RS0120380 or WP_002889295.1 or K689_RS0120380.
- S-Adenosyl-L-methionine + Peptidyl-L-lysine => Protein N6-Methyl-L-Lysine + S-Adenosyl-L-homocysteine in the cytoplasm. HMR 6975 (EC 2.1.1.43), encoded by K689_RS0125220.
- Protein N6-Methyl-L-Lysine + S-Adenosyl-L-methionine => Protein N6,N6-dimethyl-L-lysine + S-Adenosyl-L-homocysteine in the cytoplasm. S-Adenosyl-L-Methionine:Cytochrome-C-L-Lysine N6-Methyltransferase (EC 2.1.1.43), encoded by K689_RS0125220.
- L-2-Amino-6-oxopimelate => H2O + H+ + 2,3,4,5-Tetrahydrodipicolinate in the cytoplasm. L-2-Amino-6-oxopimelate conversion to 2,3,4,5-Tetrahydrodipicolinate (spontaneous), no gene assigned.
- H2O + N-Succinyl-LL-2,6-diaminoheptanedioate => LL-2,6-Diaminoheptanedioate + Succinate in the cytoplasm. succinyl-diaminopimelate desuccinylase (EC 3.5.1.18), encoded by K689_RS0113645.
- LL-2,6-Diaminoheptanedioate <=> meso-2,6-Diaminoheptanedioate in the cytoplasm. diaminopimelate epimerase (EC 5.1.1.7), encoded by K689_RS0125980 or WP_002883394.1.
- meso-2,6-Diaminoheptanedioate + H+ => CO2 + L-lysine in the cytoplasm. diaminopimelate decarboxylase (EC 4.1.1.20), encoded by K689_RS0117885 or WP_002915990.1.

Genes: WP_009308616.1, K689_RS0115545, WP_002913227.1, WP_004199947.1, WP_002920570.1, K689_RS0105500, WP_004177276.1, K689_RS0101585, WP_002889272.1, K689_RS0117885, WP_002915990.1, K689_RS0125980, WP_002883394.1, K689_RS0125220, K689_RS0109750, K689_RS0111625, WP_004149805.1, K689_RS0107065, K689_RS0120280, K689_RS0126150, K689_RS0118850, K689_RS0113645, K689_RS0115265, WP_002889295.1, K689_RS0120380